Glutathione metabolism in Ligilactobacillus aviarius
Subsystem of Lactobacillus aviarius strain UMNLAv1 (Tjmoutinho/Lactobacillus), a genome-scale metabolic model of Ligilactobacillus aviarius. It holds 4 reactions and 2 genes.
The model file names no subsystems; reactions are grouped by the subsystem or pathway that their identifiers have in BiGG, VMH, KEGG or MetaCyc, so a group may be only a fragment of its pathway.

1. L-cysteinylglycine dipeptidase (rxn00650_c), EC 3.4.11.1, 3.4.11.2, 3.4.11.23
   H2O + Cys-Gly <-> Glycine + L-Cysteine  (cytosol)
   Genes: 1606__SBML_DOT5SBML_DOT__peg_._199

2. Thiosulfate:thiol sulfurtransferase (rxn06060_c), EC 2.8.1.3
   2 GSH + H2S2O3 <-> H+ + Sulfite + Oxidized glutathione + H2S  (cytosol)
   Genes: 1606__SBML_DOT5SBML_DOT__peg_._666

3. glutathione:NADP+ oxidoreductase (rxn00086_c), EC 1.6.4.2, 1.8.1.7
   NADPH + H+ + Oxidized glutathione -> NADP + 2 GSH  (cytosol)

4. glutathione gamma-glutamylaminopeptidase (rxn00350_c), EC 2.3.2.2, 3.4.19.13
   H2O + GSH -> L-Glutamate + Cys-Gly  (cytosol)

Genes: 1606__SBML_DOT5SBML_DOT__peg_._199, 1606__SBML_DOT5SBML_DOT__peg_._666